AGORA2 Pseudomonas aeruginosa PA14: Reactions with no subsystem
Organism: Pseudomonas aeruginosa PA14
6 reactions and 4 genes.

reaction | equation | compartment | EC | gene rule | PMID
trans-cinnamate,NADPH:oxygen oxidoreductase (4-hydroxylating) | trans-Cinnamate + H+ + NADPH + O2 → trans-4-coumarate + H2O + NADP+ | cytoplasm | - | WP_003104713.1 | -
(-)-Ephedrine:NAD+ 2-oxidoreductase | Ephedrine + NAD+ ⇌ 2 H+ + NADH + (R)-2-Methylimino-1-phenylpropan-1-ol | cytoplasm | - | CIA_RS12550 | -
(5Z,8Z,11Z,14Z,17Z)-eicosapentaenoate delta8,11-delta7,9-isomerase | timnodonic acid C20:5, n-3 ⇌ (5Z,7E,9E,14Z,17Z)-Eicosapentaenoate | cytoplasm | - | WP_003093628.1 | -
trans-cinnamate,NADPH:oxygen oxidoreductase (4-hydroxylating) | Cinnamoyl-CoA + NADPH + O2 → 4-coumaroyl-CoA(4-) + H2O + NADP+ | cytoplasm | - | WP_003104713.1 | -
UDP-D-xylose:zeatin O-beta-D-xylosyltransferase | trans-Zeatin + UDP-alpha-D-xylose(2-) ⇌ H+ + O-beta-D-Xyloxylzeatin + UDP | cytoplasm | - | WP_003091193.1 | -
bio1 | 0.0079397 10-Formyltetrahydrofolate + 0.0079397 2-Demethylmenaquinone 8 + 0.0079397 5-Methyltetrahydrofolate + 0.0079397 acyl carrier protein + 0.0018061 Peptidoglycan polymer (n subunits) + 0.0079397 Adenosylcobalamin + 0.26756 L-alanine + 0.0079397 S-Adenosyl-L-methionine + 0.1934 L-arginine + 0.14833 L-asparagine + 0.14833 L-aspartate + 41.2914 ATP + 0.0079397 calcium(2+) + 0.0079397 Chloride + 0.0085871 cardiolipin (tetraoctadecanoyl, n-C18:0) + 0.0085871 cardiolipin (14-methyl-hexadecanoyl, anteiso-C17) + 0.0085871 cardiolipin (15-methyl-hexadecanoyl, iso-C17) + 0.0079397 CoA + 0.0079397 Co2+ + 0.025039 core oligosaccharide lipid A + 0.026124 CTP + 0.0079397 Cu2+ + 0.056954 L-cysteine + 0.0089742 dATP + 0.017895 dCTP + 0.017895 dGTP + DNA replication + 0.02504 dTDP-L-rhamnose + 0.0089742 dTTP + 0.0079397 FAD + 0.0079397 Fe2+ + 0.0079397 Fe3+ + 0.261 L-glutamine + 0.261 L-glutamate + 0.40933 Glycine + 0.0079397 Reduced glutathione + 0.042403 GTP + 41.257 H+ + 0.081948 L-histidine + 0.27043 L-isoleucine + 0.0079397 potassium + 0.02504 KDO(2)-lipid IV(A) with laurate + 0.34746 L-leucine + 0.3237 L-lysine + 0.1135 L-methionine + 0.0079397 magnesium + 0.0079397 Mn2+ + 0.0079397 Menaquinone 8 + 0.0079397 NAD+ + 0.0079397 NADP+ + 0.0085871 phosphatidylethanolamine (dioctadecanoyl, n-C18:0) + 0.0085871 Phosphatidylethanolamine (14-methyl-hexadecanoyl, anteiso-C17) + 0.0085871 Phosphatidylethanolamine (15-methyl-hexadecanoyl, iso-C17) + 0.0085871 Phosphatidylglycerol (dioctadecanoyl, n-C18:0) + 0.0085871 Phosphatidylglycerol (14-methyl-hexadecanoyl, anteiso-C17) + 0.0085871 Phosphatidylglycerol (15-methyl-hexadecanoyl, iso-C17) + 0.17619 L-phenylalanine + 0.0079397 Protoheme + 0.16103 L-proline + Protein biosynthesis + 0.0079397 Putrescine + 0.0079397 Pyridoxal 5-phosphate + 0.0079397 Ubiquinone-8 + 0.0079397 Riboflavin + RNA transcription + 0.21675 L-serine + 0.0079397 Siroheme + 0.0079397 sulfate + 0.0079397 Spermidine + 0.0079397 5,6,7,8-Tetrahydrofolate + 0.0079397 Thiamine diphosphate + 0.18684 L-threonine + 0.054496 L-tryptophan + 0.11104 L-tyrosine + 0.0018061 Undecaprenyl diphosphate + 0.028225 UTP + 0.30772 L-valine + 0.0079397 Zinc → 0.0072242 Peptidoglycan polymer (n-1 subunits) + 41.257 ADP + 0.0079397 apoprotein + Produced biomass + 0.0079397 Cobinamide + 0.0079397 5,6-Dimethylbenzimidazole + 45.354 H2O + 41.2491 phosphate + 0.18488 Diphosphate | cytoplasm | - | - | -

Genes: WP_003104713.1, CIA_RS12550, WP_003093628.1, WP_003091193.1